One subsystem of Fischerella-sp-NIES-3754 (paromita98/RECONSTRUCTION-OF-GENOME-SCALE-METABOLIC-MODEL), a genome-scale metabolic model of an organism or community that the file does not name: 17 reactions.

1. Ethanol:NAD+ oxidoreductase, EC 1.1.1.1
   NAD + Ethanol <-> H+ + NADH + Acetaldehyde  (cytosol)
   KEGG R00754; MetaNetX MNXR95725

2. Glycerol:NAD+ oxidoreductase, EC 1.1.1.1
   NAD + Glycerol <-> H+ + NADH + D-Glyceraldehyde  (cytosol)
   KEGG R01036; MetaNetX MNXR95709

3. Retinol:NAD+ oxidoreductase, EC 1.1.1.1
   NAD + Retinol <-> H+ + NADH + Retinal  (cytosol)
   KEGG R02124; MetaNetX MNXR103439

4. Propane-1,3-diol:NAD+ 1-oxidoreductase, EC 1.1.1.1
   H+ + NADH + Propanal <-> NAD + Optal  (cytosol)
   KEGG R02377; MetaNetX MNXR95727

5. Phenylethylalcohol:NAD+ oxidoreductase, EC 1.1.1.1
   NAD + 2-phenylethanol <-> H+ + NADH + alpha-Tolualdehyde  (cytosol)
   KEGG R02611; MetaNetX MNXR95722

6. 4-Hydroxyphenylethanol:NAD+ oxidoreductase, EC 1.1.1.1
   NAD + Tyrosol <-> H+ + NADH + 4-Hydroxyphenylacetaldehyde  (cytosol)
   KEGG R04304; MetaNetX MNXR108795

7. rxn03282, EC 1.1.1.1
   NAD + 5beta-Cholestane-3alpha,7alpha,26-triol <-> H+ + NADH + 3alpha,7alpha-Dihydroxy-5beta-cholestan-26-al  (cytosol)
   KEGG R04805; MetaNetX MNXR109129

8. 3,4-Dihydroxyphenylethyleneglycol:NAD+ oxidoreductase, EC 1.1.1.1
   NAD + 3,4-Dihydroxyphenylethyleneglycol <-> H+ + NADH + 3,4-Dihydroxymandelaldehyde  (cytosol)
   KEGG R04880; MetaNetX MNXR94833

9. 3-Methylbutanol:NAD(P) oxidoreductase, EC 1.1.1.1
   NAD + Isoamyl alcohol <-> H+ + NADH + 3-Methylbutanal  (cytosol)
   MetaNetX MNXR95720

10. 1-hydroxymethylnaphthalene:NAD+ oxidoreductase, EC 1.1.1.1
   NAD + 1-Naphthalenemethanol <-> H+ + NADH + 1-Naphthaldehyde  (cytosol)
   KEGG R06917; MetaNetX MNXR110642

11. (2-naphthyl)methanol:NAD+ oxidoreductase, EC 1.1.1.1
   NAD + (2-Naphthyl)methanol <-> H+ + NADH + 2-Naphthaldehyde  (cytosol)
   KEGG R06927; MetaNetX MNXR110652

12. Trichloroethanol:NAD+ oxidoreductase, EC 1.1.1.1
   H+ + NADH + Chloral hydrate -> H2O + NAD + Trichloroethanol  (cytosol)
   KEGG R07105; MetaNetX MNXR110813

13. alcophosphamide:NAD+ oxidoreductase, EC 1.1.1.1
   H+ + NADH + Aldophosphamide <-> NAD + Alcophosphamide  (cytosol)
   KEGG R08281; MetaNetX MNXR111836

14. 2-phenyl-1,3-propanediol monocarbamate:NAD+ oxidoreductase, EC 1.1.1.1
   NAD + 2-Phenyl-1,3-propanediol monocarbamate <-> H+ + NADH + 3-Carbamoyl-2-phenylpropionaldehyde  (cytosol)
   KEGG R08306; MetaNetX MNXR111858

15. 4-hydroxy-5-phenyltetrahydro-1,3-oxazin-2-one:NAD+ oxidoreductase, EC 1.1.1.1
   NAD + 4-Hydroxy-5-phenyltetrahydro-1,3-oxazin-2-one <-> H+ + NADH + 5-Phenyl-1,3-oxazinane-2,4-dione  (cytosol)
   KEGG R08310; MetaNetX MNXR111862

16. trans-3-Chloro-2-propene-1-ol:NAD+ oxidoreductase, EC 1.1.1.1
   NAD + trans-3-Chloro-2-propene-1-ol <-> H+ + NADH + 3-Chloroallyl aldehyde  (cytosol)
   KEGG R05233; MetaNetX MNXR109409

17. cis-3-Chloro-2-propene-1-ol:NAD+ oxidoreductase, EC 1.1.1.1
   NAD + cis-3-Chloro-2-propene-1-ol <-> H+ + NADH + cis-3-Chloroallyl aldehyde  (cytosol)
   KEGG R05234; MetaNetX MNXR109410

Subsystem: acetaldehyde biosynthesis I